One subsystem of output_orthofinder_from_ec042 (PaulineGHG/aucomana), a genome-scale metabolic model of an organism or community that the file does not name: 3 reactions and 3 genes.

1. dethiobiotin synthetase
   (7R,8S)-8-amino-7-(carboxyamino)nonanoate + ATP => dethiobiotin + phosphate + ADP + H+  (cytosol)
   Genes: (ECIAI1_1643) or (ECIAI1_0813)

2. biotin synthetase
   S-adenosyl-L-methionine + a sulfurated + dethiobiotin + 2 a reduced [2Fe-2S] ferredoxin + H+ => an unsulfurated + 4,5-secobiotin + 5'-deoxyadenosine + L-methionine + 2 an oxidized [2Fe-2S] ferredoxin  (cytosol)
   Genes: ECIAI1_0810

3. biotin synthetase
   S-adenosyl-L-methionine + 4,5-secobiotin => biotin + 5'-deoxyadenosine + L-methionine + H+  (cytosol)
   Genes: ECIAI1_0810

Subsystem: biotin biosynthesis from 8-amino-7-oxononanoate III